Pantothenate and CoA biosynthesis in Gardnerella vaginalis ATCC 14019
Subsystem of 525284.18 (emmamglass/PATHGENN), a genome-scale metabolic model of Gardnerella vaginalis ATCC 14019. It holds 11 reactions and 7 genes.
The model file names no subsystems; reactions are grouped by the subsystem or pathway that their identifiers have in BiGG, VMH, KEGG or MetaCyc, so a group may be only a fragment of its pathway.
The model names genes by KEGG entries, such as gvg:HMPREF0421_20922. These are probably homologs, not this organism's own genes.

1. ATP:pantothenate 4'-phosphotransferase (rxn03047_c), EC 2.7.1.33
   N-Pantothenoylcysteine + ATP <=> (R)-4'-Phosphopantothenoyl-L-cysteine + ADP + H+  (cytosol)
   Genes: gvg:HMPREF0421_20922

2. Acetolactate Synthase (rxn33164_c), EC 2.2.1.6
   2 Pyruvate + H+ => ALCTT + CO2  (cytosol)
   Genes: gvg:HMPREF0421_20896

3. CoA:apo-[acyl-carrier-protein] pantetheinephosphotransferase (rxn06023_c), EC 2.7.8.-, 2.7.8.7
   apo-ACP + CoA <=> Adenosine 3-5-bisphosphate + ACP  (cytosol)
   Genes: gvg:HMPREF0421_21225

4. (R)-Pantoate:NADP+ 2-oxidoreductase (rxn37906_c), EC 1.1.1.169
   Pantoate + NADP <=> 2-Dehydropantoate + NADPH + H+  (cytosol)
   Genes: gvg:HMPREF0421_20203

5. N-((R)-Pantothenoyl)-L-cysteine carboxy-lyase (rxn02129_c), EC 4.1.1.30
   N-Pantothenoylcysteine + H+ => CO2 + Pantetheine  (cytosol)

6. ATP:pantothenate 4'-phosphotransferase (rxn02128_c), EC 2.7.1.33, 2.7.1.34
   Pantetheine + ATP <=> Phosphopantetheine + ADP + H+  (cytosol)
   Genes: gvg:HMPREF0421_20922

7. Pantetheine-Phosphate Adenylyltransferase (rxn32643_c), EC 2.7.7.3
   Phosphopantetheine + ATP => Dephospho-CoA + PPi  (cytosol)
   Genes: gvg:HMPREF0421_21135 or gvh:HMPREF9231_0402

8. Dephospho-Coa Kinase (rxn33067_c), EC 2.7.1.24
   ATP + Dephospho-CoA => ADP + CoA + H+  (cytosol)
   Genes: gvg:HMPREF0421_20978

9. ATP:pantothenate 4-phosphotransferase (R03018_c)
   H2O [cytosol] + ATP [cytosol] + PAN [extracellular] => ADP [cytosol] + Phosphate [cytosol] + H+ [cytosol] + PAN [cytosol]

10. ATP:pantothenate 4'-phosphotransferase (rxn12510_c), EC 2.7.1.33
   PAN + ATP <=> 4-phosphopantothenate + ADP + H+  (cytosol)
   Genes: gvg:HMPREF0421_20922

11. (R)-4'-Phosphopantothenate:L-cysteine ligase (rxn12512_c), EC 6.3.2.5, 6.3.2.51
   ATP + L-Cysteine + 4-phosphopantothenate => PPi + AMP + 2 H+ + (R)-4'-Phosphopantothenoyl-L-cysteine  (cytosol)

Genes: gvg:HMPREF0421_21135, gvh:HMPREF9231_0402, gvg:HMPREF0421_20922, gvg:HMPREF0421_20896, gvg:HMPREF0421_21225, gvg:HMPREF0421_20978, gvg:HMPREF0421_20203